Butanoate metabolism in an organism or community that the file does not name
Subsystem of FP (mendessoares/MMinte), a genome-scale metabolic model of an organism or community that the file does not name. It holds 6 reactions and 12 genes.
The model file names no subsystems; reactions are grouped by the subsystem or pathway that their identifiers have in BiGG, VMH, KEGG or MetaCyc, so a group may be only a fragment of its pathway.

reaction | equation | compartment | EC | gene rule | PMID
HCO3E: HCO3 equilibration reaction | CO2 + H2O ⇌ H+ + Bicarbonate | cytosol | 4.2.1.1 | - | -
PHPB2: acetoacetyl-CoA reductase | Acetoacetyl-CoA + H+ + Nicotinamide adenine dinucleotide phosphate - reduced ⇌ (S)-3-Hydroxybutanoyl-CoA + Nicotinamide adenine dinucleotide phosphate | cytosol | - | FAEPRAA2165_01580 | -
BTCOAACCOAT: Butyryl-CoA:acetate CoA-transferase | Acetate + Butanoyl-CoA → Acetyl-CoA + Butyrate (n-C4:0) | cytosol | - | FAEPRAA2165_01575 | -
BTCOADH: Conversion of crotonoyl-CoA to butyryl-CoA by Bcd-Etf complex | Crotonoyl-CoA + Oxidized ferredoxin + 2 H+ + 2 Nicotinamide adenine dinucleotide - reduced ⇌ Butanoyl-CoA + Reduced ferredoxin + 2 Nicotinamide adenine dinucleotide | cytosol | - | FAEPRAA2165_01581 | -
PBUTT: Phosphate butyryltransferase (EC 2.3.1.19) | Butanoyl-CoA + Phosphate ⇌ Butanoyl phosphate + Coenzyme A | cytosol | 2.3.1.19 | FAEPRAA2165_03500 | -
FDNADOX_H: Ferredoxin:NAD oxidoreductase, generating a proton motive force | Reduced ferredoxin [cytosol] + Nicotinamide adenine dinucleotide [cytosol] ⇌ Oxidized ferredoxin [cytosol] + H+ [extracellular space] + Nicotinamide adenine dinucleotide - reduced [cytosol] | several | - | (FAEPRAA2165_02985 or FAEPRAA2165_02635) and FAEPRAA2165_02986 and FAEPRAA2165_02987 and (FAEPRAA2165_02988 or FAEPRAA2165_02634) and FAEPRAA2165_02989 and FAEPRAA2165_02990 | -